One subsystem of KBase model GCF_000761155.1, a genome-scale metabolic model of Pseudomonas rhizosphaerae: 9 reactions and 9 genes.
The model file names no subsystems; reactions are grouped by the subsystem or pathway that their identifiers have in BiGG, VMH, KEGG or MetaCyc, so a group may be only a fragment of its pathway.

1. L-lysine carboxy-lyase (cadaverine-forming), EC 4.1.1.18
   L-Lysine + H+ -> CO2 + Cadaverine  (cytosol)
   Genes: LT40_RS08865

2. glutarate-semialdehyde:NAD+ oxidoreductase, EC 1.2.1.20
   H2O + NAD + 5-Oxopentanoate -> NADH + 2 H+ + Glutarate  (cytosol)
   Genes: LT40_RS15395

3. 6-Amino-2-oxohexanoate cyclation
   2-Oxo-6-aminocaproate -> H2O + H+ + delta1-Piperideine-2-carboxylate  (cytosol)

4. L-Pipecolate:NADP+ 2-oxidoreductase, EC 1.5.1.1, 1.5.1.21
   NADP + L-Pipecolate <-> NADPH + 2 H+ + delta1-Piperideine-2-carboxylate  (cytosol)
   Genes: LT40_RS09545

5. L-Pipecolate:NAD+ 2-oxidoreductase, EC 1.5.1.1, 1.5.1.21
   NAD + L-Pipecolate <-> NADH + 2 H+ + delta1-Piperideine-2-carboxylate  (cytosol)
   Genes: LT40_RS09545

6. L-Pipecolate:oxygen 1,6-oxidoreductase, EC 1.5.3.7
   O2 + L-Pipecolate -> H2O2 + H+ + delta1-Piperideine-6-L-carboxylate  (cytosol)
   Genes: LT40_RS16665

7. Butanoyl-CoA:(acceptor) 2,3-oxidoreductase, EC 1.3.1.44, 1.3.8.1
   NADH + H+ + Crotonyl-CoA -> NAD + Butyryl-CoA  (cytosol)
   Genes: LT40_RS05160 and LT40_RS07340 and LT40_RS05145

8. L-Lysine:oxygen 2-oxidoreductase (decarboxylating), EC 1.13.12.2
   O2 + L-Lysine -> H2O + CO2 + 5-Aminopentanamide  (cytosol)
   Genes: LT40_RS17950

9. 5-Aminopentanamide amidohydrolase, EC 3.5.1.30
   H2O + 5-Aminopentanamide -> NH3 + 5-Aminopentanoate  (cytosol)
   Genes: LT40_RS17945

Subsystem: Lysine degradation